One subsystem of Path2Models BMID000000141494, a genome-scale metabolic model of Geobacillus thermodenitrificans (strain NG80-2): 28 reactions and 22 genes.
The model assigns no subsystems; reactions are grouped by the KEGG pathway of their KEGG reaction, so a group may be only a fragment of its pathway. Arrows are two-way because the pipeline did not curate directions.

reaction | equation | compartment | EC | gene rule | PMID
5,10-Methylenetetrahydrofolate:dUMP C-methyltransferase | (6R)-5,10-methylenetetrahydrofolate + dUMP <-> dTMP + dihydrofolate(2-) | intracellular | 2.1.1.45 | GTNG_1671 or MetaCyc_GIXT_1750_MONOMER | -
5,6,7,8-tetrahydrofolate:NAD+ oxidoreductase | H(+) + NADH(2-) + dihydrofolate(2-) <-> (6S)-5,6,7,8-tetrahydrofolate + NAD(+) | intracellular | 1.5.1.3 | GTNG_1670 | -
dihydrofolate:NAD+ oxidoreductase | H(+) + NADH(2-) + folate <-> dihydrofolate(2-) + NAD(+) | intracellular | 1.5.1.3 | GTNG_1670 | -
5,6,7,8-tetrahydrofolate:NADP+ oxidoreductase | H(+) + dihydrofolate(2-) + NADPH <-> NADP(+) + (6S)-5,6,7,8-tetrahydrofolate | intracellular | 1.5.1.3 | GTNG_1670 or MetaCyc_GIXT_1749_MONOMER | -
dihydrofolate:NADP+ oxidoreductase | H(+) + NADPH + folate <-> dihydrofolate(2-) + NADP(+) | intracellular | 1.5.1.3 | GTNG_1670 | -
5,10-methylenetetrahydrofolate:NADP+ oxidoreductase | (6R)-5,10-methylenetetrahydrofolate + NADP(+) <-> (6R)-5,10-methenyltetrahydrofolate + NADPH | intracellular | 1.5.1.5 | GTNG_2327 or MetaCyc_GIXT_2404_MONOMER | -
R04326 | H2O + N(1)-(5-phospho-D-ribosyl)glycinamide(1-) + (6R)-5,10-methenyltetrahydrofolate <-> 2 H(+) + N(2)-formyl-N(1)-(5-phospho-D-ribosyl)glycinamide(2-) + (6S)-5,6,7,8-tetrahydrofolate | intracellular | 2.1.2.2 | GTNG_0246 | -
10-Formyltetrahydrofolate:5'-phosphoribosylglycinamide formyltransferase | H(+) + N(2)-formyl-N(1)-(5-phospho-D-ribosyl)glycinamide(2-) + (6S)-5,6,7,8-tetrahydrofolate <-> 10-formyltetrahydrofolate(2-) + N(1)-(5-phospho-D-ribosyl)glycinamide(1-) | intracellular | 2.1.2.2 | GTNG_0246 or GTNG_0247 or MetaCyc_GIXT_295_MONOMER | -
10-Formyltetrahydrofolate:5'-phosphoribosyl-5-amino-4-imidazolecarboxamide formyltransferase | 10-formyltetrahydrofolate(2-) + 5-amino-1-(5-phospho-D-ribosyl)imidazole-4-carboxamide(2-) <-> 5-formamido-1-(5-phospho-D-ribosyl)imidazole-4-carboxamide(2-) + (6S)-5,6,7,8-tetrahydrofolate | intracellular | 2.1.2.3 | GTNG_0247 or GTNG_0246 or MetaCyc_GIXT_296_MONOMER | -
5,10-Methylenetetrahydrofolate:glycine hydroxymethyltransferase | (6R)-5,10-methylenetetrahydrofolate + H2O + glycine <-> L-serine + (6S)-5,6,7,8-tetrahydrofolate | intracellular | 2.1.2.1 | GTNG_3314 or GTNG_2364 or MetaCyc_GIXT_3407_MONOMER | -
S-aminomethyldihydrolipoylprotein:(6S)-tetrahydrofolate aminomethyltransferase (ammonia-forming) | NH4(+) + dihydrolipoylprotein + (6R)-5,10-methylenetetrahydrofolate <-> (6S)-5,6,7,8-tetrahydrofolate + S(8)-aminomethyldihydrolipoylprotein | intracellular | 2.1.2.10 | GTNG_2364 or GTNG_3314 | -
5-Methyltetrahydrofolate:L-homocysteine S-methyltransferase | L-methionine zwitterion + (6S)-5,6,7,8-tetrahydrofolate <-> homocysteine zwitterion + 5-methyltetrahydrofolate(2-) | intracellular | 2.1.1.13, 2.1.1.14 | GTNG_0621 or GTNG_0622 or MetaCyc_GIXT_693_MONOMER | -
5-methyltetrahydrofolate:ferredoxin oxidoreductase | 2 H(+) + 2 reduced ferredoxin + (6R)-5,10-methylenetetrahydrofolate <-> 2 oxidized ferredoxin + 5-methyltetrahydrofolate(2-) | intracellular | 1.5.7.1 | - | -
Trimethylsulfonium:tetrahydrofolate N-methyltransferase | H(+) + 5-methyltetrahydrofolate(2-) + dimethyl sulfide <-> trimethylsulfonium + (6S)-5,6,7,8-tetrahydrofolate | intracellular | 2.1.1.19 | - | -
10-Formyltetrahydrofolate amidohydrolase | H2O + 10-formyltetrahydrofolate(2-) <-> H(+) + formate + (6S)-5,6,7,8-tetrahydrofolate | intracellular | 3.5.1.10 | GTNG_1633 or MetaCyc_GIXT_1704_MONOMER | -
Formate:tetrahydrofolate ligase (ADP-forming) | ATP + formate + (6S)-5,6,7,8-tetrahydrofolate <-> 10-formyltetrahydrofolate(2-) + ADP + phosphate | intracellular | 3.5.4.9, 6.3.4.3 | GTNG_0246 or GTNG_0247 | -
5,10-Methenyltetrahydrofolate 5-hydrolase (decyclizing) | H2O + (6R)-5,10-methenyltetrahydrofolate <-> H(+) + 10-formyltetrahydrofolate(2-) | intracellular | 3.5.4.9, 6.3.4.3 | GTNG_2327 or MetaCyc_GIXT_2404_MONOMER | -
10-Formyltetrahydrofolate:L-methionyl-tRNA N-formyltransferase | (6S)-5,6,7,8-tetrahydrofolate + N-formylmethionyl-tRNA(fMet) <-> 10-formyltetrahydrofolate(2-) + Met-tRNA(Met) | intracellular | 2.1.2.9 | GTNG_1025 | -
5,6,7,8-tetrahydrofolate:NAD+ oxidoreductase | 2 H(+) + 2 NADH(2-) + folate <-> (6S)-5,6,7,8-tetrahydrofolate + 2 NAD(+) | intracellular | 1.5.1.3 | GTNG_1670 | -
5,10-methylenetetrahydrofolate:NAD+ oxidoreductase | (6R)-5,10-methylenetetrahydrofolate + NAD(+) <-> NADH(2-) + (6R)-5,10-methenyltetrahydrofolate | intracellular | 1.5.1.15, 1.5.1.5 | GTNG_2327 or MetaCyc_GIXT_2404_MONOMER | -
5-Formyltetrahydrofolate cyclo-ligase (ADP-forming) | H(+) + ATP + 5-Formyltetrahydrofolate <-> H(+) + (6R)-5,10-methenyltetrahydrofolate + ADP + phosphate | intracellular | 6.3.3.2 | GTNG_2389 | -
S-Aminomethyldihydrolipoylprotein:(6S)-tetrahydrofolate aminomethyltransferase (ammonia-forming) | H2O + (6R)-5,10-methenyltetrahydrofolate <-> H(+) + 5-Formyltetrahydrofolate | intracellular | 2.1.2.10 | GTNG_2364 | -
5-Formiminotetrahydrofolate ammonia-lyase (cyclizing) | 2 H(+) + 5-formimidoyltetrahydrofolate(2-) <-> NH4(+) + (6R)-5,10-methenyltetrahydrofolate | intracellular | 4.3.1.4 | - | -
5-methyltetrahydrofolate:NAD+ oxidoreductase | H(+) + NADH(2-) + (6R)-5,10-methylenetetrahydrofolate <-> 5-methyltetrahydrofolate(2-) + NAD(+) | intracellular | 1.5.1.20 | MetaCyc_GIXT_694_MONOMER | -
5,6,7,8-tetrahydrofolate:NADP+ oxidoreductase | 2 H(+) + 2 NADPH + folate <-> 2 NADP(+) + (6S)-5,6,7,8-tetrahydrofolate | intracellular | 1.5.1.3 | GTNG_1670 | -
5-Formiminotetrahydrofolate:L-glutamate N-formiminotransferase | L-glutamate + 5-formimidoyltetrahydrofolate(2-) <-> N-formimidoyl-L-glutamate(1-) + (6S)-5,6,7,8-tetrahydrofolate | intracellular | 2.1.2.5, 4.3.1.4 | GTNG_1223 | -
5,10-Methylenetetrahydrofolate:D-alanine 2-hydroxymethyltransferase | D-alanine zwitterion + (6R)-5,10-methylenetetrahydrofolate + H2O <-> 2-methylserine zwitterion + (6S)-5,6,7,8-tetrahydrofolate | intracellular | 2.1.2.7 | GTNG_2364 or GTNG_3314 | -
5-Formiminotetrahydrofolate:glycine N-formiminotransferase | glycine + 5-formimidoyltetrahydrofolate(2-) <-> N-formimidoylglycine zwitterion + (6S)-5,6,7,8-tetrahydrofolate | intracellular | 2.1.2.4 | - | -

Genes: GTNG_0246, GTNG_0247, MetaCyc_GIXT_295_MONOMER, MetaCyc_GIXT_296_MONOMER, GTNG_1671, MetaCyc_GIXT_1750_MONOMER, GTNG_3314, GTNG_2364, MetaCyc_GIXT_3407_MONOMER, GTNG_0621, GTNG_0622, MetaCyc_GIXT_693_MONOMER, GTNG_1633, MetaCyc_GIXT_1704_MONOMER, GTNG_1670, MetaCyc_GIXT_1749_MONOMER, GTNG_2327, MetaCyc_GIXT_2404_MONOMER, GTNG_2389, GTNG_1025, GTNG_1223, MetaCyc_GIXT_694_MONOMER

Subsystem: One carbon pool by folate